One subsystem of Path2Models BMID000000140967, a genome-scale metabolic model of Thermaerobacter marianensis (strain ATCC 700841 / DSM 12885 / JCM 10246 / 7p75a): 2 reactions and 1 gene.
The model assigns no subsystems; reactions are grouped by the KEGG pathway of their KEGG reaction, so a group may be only a fragment of its pathway. Arrows are two-way because the pipeline did not curate directions.

- H(+) + D-glycero-beta-D-manno-heptose 1,7-bisphosphate + ADP <-> D-glycero-beta-D-manno-heptose 7-phosphate + ATP in the intracellular. ATP:D-glycero-beta-D-manno-heptose 7-phosphate 1-phosphotransferase (EC 2.7.1.167), encoded by Tmar_2016.
- H(+) + D-glycero-beta-D-manno-heptose 1-phosphate + ATP <-> diphosphate(3-) + ADP-D-glycero-D-manno-heptose(2-) in the intracellular. ATP:D-glycero-beta-D-manno-heptose 1-phosphate adenylyltransferase (EC 2.7.7.70), encoded by Tmar_2016.

Subsystem: Lipopolysaccharide biosynthesis